2702.331 (emmamglass/Gardnerella_Pangenome): Valine, leucine and isoleucine biosynthesis
Organism: Gardnerella vaginalis
3 reactions and 3 genes.
The model file names no subsystems; reactions are grouped by the subsystem or pathway that their identifiers have in BiGG, VMH, KEGG or MetaCyc, so a group may be only a fragment of its pathway.
The model names genes by KEGG entries, such as gvg:HMPREF0421_20226. These are probably homologs, not this organism's own genes.

reaction | equation | compartment | EC | gene rule | PMID
rxn29946_c: Valine--Pyruvate Aminotransferase | L-Valine + Pyruvate <=> 3-Methyl-2-oxobutanoate + L-Alanine | cytosol | 2.6.1.66 | gvg:HMPREF0421_20226 or gvg:HMPREF0421_20798 | -
rxn27667_c: Acetolactate Synthase | Pyruvate + H+ + 2-Oxobutyrate <=> CO2 + 2-Aceto-2-hydroxybutanoate | cytosol | 2.2.1.6 | gvg:HMPREF0421_20896 | -
rxn30334_c: (S)-2-acetolactate pyruvate-lyase (carboxylating) | 2 Pyruvate + H+ => CO2 + (2S)-2-hydroxy-2-methyl-3-oxobutanoate | cytosol | 2.2.1.6, 4.1.3.18 | gvg:HMPREF0421_20896 | -